One subsystem of 166486.0 (lanl/friendlyNets), a genome-scale metabolic model of Roseburia intestinalis: 9 reactions and 7 genes.
The model file names no subsystems; reactions are grouped by the subsystem or pathway that their identifiers have in BiGG, VMH, KEGG or MetaCyc, so a group may be only a fragment of its pathway.

reaction | equation | compartment | EC | gene rule | PMID
ATP:4-amino-5-hydroxymethyl-2-methylpyrimidine 5-phosphotransferase | Toxopyrimidine + ATP → 4-Amino-5-phosphomethyl-2-methylpyrimidine + ADP + H+ | cytosol | 2.7.1.49 | UQT32033.1 | -
ATP:4-amino-2-methyl-5-phosphomethylpyrimidine phosphotransferase | ATP + H+ + 4-Amino-5-phosphomethyl-2-methylpyrimidine → ADP + 4-Amino-2-methyl-5-diphosphomethylpyrimidine | cytosol | 2.7.4.7 | UQT32033.1 | -
2-methyl-4-amino-5-hydroxymethylpyrimidine-diphosphate:4-methyl-5-(2-phosphoethyl)-thiazole 2-methyl-4-aminopyridine-5-methenyltransferase | 4-Methyl-5--2-phosphoethyl-thiazole + 4-Amino-2-methyl-5-diphosphomethylpyrimidine → Thiamine phosphate + PPi | cytosol | 2.5.1.3 | UQT30138.1 | -
thiamine-phosphate diphosphorylase | 2 H+ + 4-Amino-2-methyl-5-diphosphomethylpyrimidine + 2-(2-Carboxy-4-methylthiazol-5-yl)ethyl phosphate → CO2 + PPi + Thiamine phosphate | cytosol | 2.5.1.3 | UQT30138.1 | -
thiC (gene name) | S-Adenosyl-L-methionine + AIR ⇌ CO + Formate + L-Methionine + H+ + 4-Amino-5-phosphomethyl-2-methylpyrimidine + 5'-Deoxyadenosine | cytosol | 4.1.99.17 | UQT29702.1 | -
ATP:thiamine diphosphotransferase | Thiamin + ATP → TPP + AMP + H+ | cytosol | 2.7.6.2 | UQT31947.1 | -
1-Deoxy-D-xylulose-5-phosphate pyruvate-lyase (carboxylating) | Pyruvate + H+ + Glyceraldehyde3-phosphate → CO2 + 1-deoxy-D-xylulose5-phosphate | cytosol | 2.2.1.7 | UQT32205.1 | -
ATP:4-methyl-5-(2-hydroxyethyl)-thiazole 2-phosphotransferase | 4-Methyl-5--2-hydroxyethyl-thiazole + ATP → ADP + H+ + 4-Methyl-5--2-phosphoethyl-thiazole | cytosol | 2.7.1.50 | UQT30139.1 | -
2-(2-carboxy-4-methylthiazol-5-yl)ethyl phosphate isomerase | (2R,5Z)-4-methyl-5-[2-(phosphonatooxy)ethylidene]-2,5-dihydro-1,3-thiazole-2-carboxylate → 2-(2-Carboxy-4-methylthiazol-5-yl)ethyl phosphate | cytosol | 5.3.99.10 | UQT32224.1 | -

Genes: UQT30138.1, UQT32033.1, UQT31947.1, UQT32205.1, UQT30139.1, UQT32224.1, UQT29702.1

Subsystem: Thiamine metabolism